2-Oxocarboxylic acid metabolism - Sulfurimonas aquatica
KEGG pathway saqt01210
Organism: Sulfurimonas aquatica (Prokaryotes > Bacteria > Campylobacterota > Sulfurimonas)
Genes are placed on KEGG's reference pathway by orthology. The organism may not use every step.
Only part of this genome's gene assignments is listed here.
Class: Pathway map

[Valine/isoleucine biosynthesis, pyruvate => valine / 2-oxobutanoate => isoleucine (module M00019, complete in this genome)]
1) Pyruvate => (S)-2-Acetolactate. (S)-2-Acetolactate + CO2 <=> 2 Pyruvate (R00226, EC 2.2.1.6). Catalysed by acetolactate synthase I/II/III large subunit: GJV85_06875; acetolactate synthase I/III small subunit: ilvN (GJV85_06870).
2) (S)-2-Acetolactate <=> 3-Hydroxy-3-methyl-2-oxobutanoic acid (R05071, EC 1.1.1.86). Catalysed by ketol-acid reductoisomerase: ilvC (GJV85_10210).
3) 3-Hydroxy-3-methyl-2-oxobutanoic acid => (R)-2,3-Dihydroxy-3-methylbutanoate. (R)-2,3-Dihydroxy-3-methylbutanoate + NADP+ <=> 3-Hydroxy-3-methyl-2-oxobutanoic acid + NADPH + H+ (R04440, EC 1.1.1.86). Catalysed by ketol-acid reductoisomerase: ilvC.
- Alternative to steps 2-3: (S)-2-Acetolactate => (R)-2,3-Dihydroxy-3-methylbutanoate. (R)-2,3-Dihydroxy-3-methylbutanoate + NADP+ <=> (S)-2-Acetolactate + NADPH + H+ (R04439, EC 1.1.1.86). Catalysed by ketol-acid reductoisomerase: ilvC.
4) (R)-2,3-Dihydroxy-3-methylbutanoate => 3-Methyl-2-oxobutanoic acid. (R)-2,3-Dihydroxy-3-methylbutanoate <=> 3-Methyl-2-oxobutanoic acid + H2O (R04441, EC 4.2.1.9). Catalysed by dihydroxy-acid dehydratase: ilvD (GJV85_12145).
5) 3-Methyl-2-oxobutanoic acid <=> L-Valine. L-Valine + 2-Oxoglutarate <=> 3-Methyl-2-oxobutanoic acid + L-Glutamate (R01214, EC 2.6.1.42). Catalysed by branched-chain amino acid aminotransferase: GJV85_01840.
6) New starting compound: 2-Oxobutanoate => (S)-2-Aceto-2-hydroxybutanoate. Pyruvate + 2-Oxobutanoate <=> (S)-2-Aceto-2-hydroxybutanoate + CO2 (R08648, EC 2.2.1.6). Catalysed by acetolactate synthase I/II/III large subunit: GJV85_06875; acetolactate synthase I/III small subunit: ilvN.
7) (S)-2-Aceto-2-hydroxybutanoate <=> (R)-3-Hydroxy-3-methyl-2-oxopentanoate (R05069, EC 1.1.1.86). Catalysed by ketol-acid reductoisomerase: ilvC.
8) (R)-3-Hydroxy-3-methyl-2-oxopentanoate => (R)-2,3-Dihydroxy-3-methylpentanoate. (R)-2,3-Dihydroxy-3-methylpentanoate + NADP+ <=> (R)-3-Hydroxy-3-methyl-2-oxopentanoate + NADPH + H+ (R05068, EC 1.1.1.86). Catalysed by ketol-acid reductoisomerase: ilvC.
9) (R)-2,3-Dihydroxy-3-methylpentanoate => (S)-3-Methyl-2-oxopentanoic acid. (R)-2,3-Dihydroxy-3-methylpentanoate <=> (S)-3-Methyl-2-oxopentanoic acid + H2O (R05070, EC 4.2.1.9). Catalysed by dihydroxy-acid dehydratase: ilvD.
10) (S)-3-Methyl-2-oxopentanoic acid <=> L-Isoleucine. L-Isoleucine + 2-Oxoglutarate <=> (S)-3-Methyl-2-oxopentanoic acid + L-Glutamate (R02199, EC 2.6.1.42). Catalysed by branched-chain amino acid aminotransferase: GJV85_01840.

[Citrate cycle, first carbon oxidation, oxaloacetate => 2-oxoglutarate (module M00010, complete in this genome)]
1) Oxaloacetate + Acetyl-CoA => Citrate. Citrate + CoA <=> Acetyl-CoA + H2O + Oxaloacetate (R00351, EC 2.3.3.1). Catalysed by citrate synthase: GJV85_03305.
2) Citrate => Isocitrate. Citrate <=> cis-Aconitate + H2O (R01325, EC 4.2.1.3). Catalysed by aconitate hydratase 2 / 2-methylisocitrate dehydratase: acnB (GJV85_06735). Then: Isocitrate <=> cis-Aconitate + H2O (R01900, EC 4.2.1.3). Catalysed by aconitate hydratase 2 / 2-methylisocitrate dehydratase: acnB. Alternatively: Citrate <=> Isocitrate (R01324, EC 4.2.1.3). Catalysed by aconitate hydratase 2 / 2-methylisocitrate dehydratase: acnB.
3) Isocitrate => 2-Oxoglutarate. Isocitrate + NADP+ <=> Oxalosuccinate + NADPH + H+ (R01899, EC 1.1.1.42). Catalysed by isocitrate dehydrogenase: GJV85_06695. Then: Oxalosuccinate <=> 2-Oxoglutarate + CO2 (R00268, EC 1.1.1.42). Catalysed by isocitrate dehydrogenase: GJV85_06695. Alternatively: Isocitrate + NADP+ <=> 2-Oxoglutarate + CO2 + NADPH + H+ (R00267, EC 1.1.1.42). Catalysed by isocitrate dehydrogenase: GJV85_06695.

[Ornithine biosynthesis, glutamate => ornithine (module M00028, complete in this genome)]
1) L-Glutamate => N-Acetyl-L-glutamate. Acetyl-CoA + L-Glutamate <=> CoA + N-Acetyl-L-glutamate (R00259, EC 2.3.1.1). Catalysed by amino-acid N-acetyltransferase: GJV85_06555; glutamate N-acetyltransferase / amino-acid N-acetyltransferase: argJ (GJV85_02985).
2) N-Acetyl-L-glutamate => N-Acetyl-L-glutamate 5-phosphate. ATP + N-Acetyl-L-glutamate <=> ADP + N-Acetyl-L-glutamate 5-phosphate (R02649, EC 2.7.2.8). Catalysed by acetylglutamate kinase: argB (GJV85_08135).
3) N-Acetyl-L-glutamate 5-phosphate => N-Acetyl-L-glutamate 5-semialdehyde. N-Acetyl-L-glutamate 5-semialdehyde + Orthophosphate + NADP+ <=> N-Acetyl-L-glutamate 5-phosphate + NADPH + H+ (R03443, EC 1.2.1.38). Catalysed by N-acetyl-gamma-glutamyl-phosphate reductase: GJV85_03230.
4) N-Acetyl-L-glutamate 5-semialdehyde => N-Acetylornithine. N-Acetylornithine + 2-Oxoglutarate <=> N-Acetyl-L-glutamate 5-semialdehyde + L-Glutamate (R02283, EC 2.6.1.11). Catalysed by acetylornithine/N-succinyldiaminopimelate aminotransferase: GJV85_05500.
5) N-Acetylornithine => L-Ornithine. N-Acetylornithine + L-Glutamate <=> L-Ornithine + N-Acetyl-L-glutamate (R02282, EC 2.3.1.35). Catalysed by glutamate N-acetyltransferase / amino-acid N-acetyltransferase: argJ.

[Leucine biosynthesis, 2-oxoisovalerate => 2-oxoisocaproate (module M00432, complete in this genome)]
1) 3-Methyl-2-oxobutanoic acid + Acetyl-CoA => alpha-Isopropylmalate. alpha-Isopropylmalate + CoA <=> Acetyl-CoA + 3-Methyl-2-oxobutanoic acid + H2O (R01213, EC 2.3.3.13). Catalysed by 2-isopropylmalate synthase: leuA (GJV85_11635).
2) alpha-Isopropylmalate => (2R,3S)-3-Isopropylmalate. alpha-Isopropylmalate <=> 2-Isopropylmaleate + H2O (R03968, EC 4.2.1.33). Catalysed by 3-isopropylmalate/(R)-2-methylmalate dehydratase large subunit: GJV85_12735; 3-isopropylmalate/(R)-2-methylmalate dehydratase small subunit: GJV85_06270. Then: (2R,3S)-3-Isopropylmalate <=> 2-Isopropylmaleate + H2O (R04001, EC 4.2.1.33). Catalysed by 3-isopropylmalate/(R)-2-methylmalate dehydratase large subunit: GJV85_12735; 3-isopropylmalate/(R)-2-methylmalate dehydratase small subunit: GJV85_06270.
3) (2R,3S)-3-Isopropylmalate => 4-Methyl-2-oxopentanoate. (2R,3S)-3-Isopropylmalate + NAD+ <=> (2S)-2-Isopropyl-3-oxosuccinate + NADH + H+ (R04426, EC 1.1.1.85). Catalysed by 3-isopropylmalate dehydrogenase: leuB (GJV85_06275). Then: 4-Methyl-2-oxopentanoate + CO2 <=> (2S)-2-Isopropyl-3-oxosuccinate (R01652). Non-enzymatic.

[Isoleucine biosynthesis, pyruvate => 2-oxobutanoate (module M00535, partly present)]
1) Pyruvate => (R)-2-Methylmalate. Reaction R07399.
2) (R)-2-Methylmalate => 2-Methylmaleate. (R)-2-Methylmalate <=> 2-Methylmaleate + H2O (R03896, EC 4.2.1.35). Catalysed by 3-isopropylmalate/(R)-2-methylmalate dehydratase large subunit: GJV85_12735; 3-isopropylmalate/(R)-2-methylmalate dehydratase small subunit: GJV85_06270.
3) 2-Methylmaleate => D-erythro-3-Methylmalate. 2-Methylmaleate + H2O <=> D-erythro-3-Methylmalate (R03898, EC 4.2.1.35). Catalysed by 3-isopropylmalate/(R)-2-methylmalate dehydratase large subunit: GJV85_12735; 3-isopropylmalate/(R)-2-methylmalate dehydratase small subunit: GJV85_06270.
4) D-erythro-3-Methylmalate => 2-Oxobutanoate. 2-Oxobutanoate + CO2 + NADH + H+ <=> D-erythro-3-Methylmalate + NAD+ (R00994, EC 1.1.1.85). Catalysed by 3-isopropylmalate dehydrogenase: leuB.

[Further reactions]
- L-Aspartate => 4-Phospho-L-aspartate. ATP + L-Aspartate <=> ADP + 4-Phospho-L-aspartate (R00480, EC 2.7.2.4). Catalysed by aspartate kinase: GJV85_10380.
- 4-Phospho-L-aspartate => L-Aspartate 4-semialdehyde. L-Aspartate 4-semialdehyde + Orthophosphate + NADP+ <=> 4-Phospho-L-aspartate + NADPH + H+ (R02291, EC 1.2.1.11). Catalysed by aspartate-semialdehyde dehydrogenase: GJV85_03745.
- Links 2-Oxoglutarate + L-Phenylalanine and L-Glutamate + Phenylpyruvate. L-Phenylalanine + 2-Oxoglutarate <=> Phenylpyruvate + L-Glutamate (R00694, EC 2.6.1.1). Catalysed by aspartate aminotransferase: GJV85_06855.
- Links 2-Oxoglutarate + L-Tyrosine and L-Glutamate + 3-(4-Hydroxyphenyl)pyruvate. L-Tyrosine + 2-Oxoglutarate <=> 3-(4-Hydroxyphenyl)pyruvate + L-Glutamate (R00734, EC 2.6.1.1). Catalysed by aspartate aminotransferase: GJV85_06855.
- Pyruvate => Acetyl-CoA. 2 Reduced ferredoxin + Acetyl-CoA + CO2 + 2 H+ <=> 2 Oxidized ferredoxin + Pyruvate + CoA (R01196, EC 1.2.7.1). Catalysed by pyruvate ferredoxin oxidoreductase alpha subunit: GJV85_10640, GJV85_10740, GJV85_10765, GJV85_10965; pyruvate ferredoxin oxidoreductase beta subunit: GJV85_10635, GJV85_10735, GJV85_10760, GJV85_10970; pyruvate ferredoxin oxidoreductase delta subunit: GJV85_10960; pyruvate ferredoxin oxidoreductase gamma subunit: GJV85_10630, GJV85_10730, GJV85_10755, GJV85_10955; pyruvate-ferredoxin/flavodoxin oxidoreductase: nifJ (GJV85_11305).
- Pyruvate => Acetyl-CoA. Pyruvate + CoA + Oxidized flavodoxin <=> Acetyl-CoA + CO2 + Reduced flavodoxin (R10866, EC 1.2.8.1). Catalysed by pyruvate-ferredoxin/flavodoxin oxidoreductase: nifJ.
- 2-Oxobutanoate => Propanoyl-CoA. 2 Oxidized ferredoxin + 2-Oxobutanoate + CoA <=> 2 Reduced ferredoxin + Propanoyl-CoA + CO2 + 2 H+ (R01199, EC 1.2.7.1). Catalysed by pyruvate ferredoxin oxidoreductase alpha subunit: GJV85_10640, GJV85_10740, GJV85_10765, GJV85_10965; pyruvate ferredoxin oxidoreductase beta subunit: GJV85_10635, GJV85_10735, GJV85_10760, GJV85_10970; pyruvate ferredoxin oxidoreductase delta subunit: GJV85_10960; pyruvate ferredoxin oxidoreductase gamma subunit: GJV85_10630, GJV85_10730, GJV85_10755, GJV85_10955.
- 2-Oxobutanoate <=> (S)-2-Aminobutanoate. (S)-2-Aminobutanoate + 2-Oxoglutarate <=> 2-Oxobutanoate + L-Glutamate (R10991, EC 2.6.1.42). Catalysed by branched-chain amino acid aminotransferase: GJV85_01840.
- Oxaloacetate <=> L-Aspartate. L-Aspartate + 2-Oxoglutarate <=> Oxaloacetate + L-Glutamate (R00355, EC 2.6.1.1). Catalysed by aspartate aminotransferase: GJV85_06855.
- alpha-Isopropylmalate => (2R,3S)-3-Isopropylmalate. (2R,3S)-3-Isopropylmalate <=> alpha-Isopropylmalate (R10170, EC 4.2.1.33). Catalysed by 3-isopropylmalate/(R)-2-methylmalate dehydratase large subunit: GJV85_12735; 3-isopropylmalate/(R)-2-methylmalate dehydratase small subunit: GJV85_06270.
- (2R,3S)-3-Isopropylmalate => 4-Methyl-2-oxopentanoate. (2R,3S)-3-Isopropylmalate + NAD+ <=> 4-Methyl-2-oxopentanoate + CO2 + NADH + H+ (R10052, EC 1.1.1.85). Catalysed by 3-isopropylmalate dehydrogenase: leuB.
- 4-Methyl-2-oxopentanoate <=> L-Leucine. L-Leucine + 2-Oxoglutarate <=> 4-Methyl-2-oxopentanoate + L-Glutamate (R01090, EC 2.6.1.42). Catalysed by branched-chain amino acid aminotransferase: GJV85_01840.
- 2-(2'-Methylthio)ethylmalic acid <=> 3-(2'-Methylthio)ethylmalic acid (R08620, EC 4.2.1.170). Catalysed by 3-isopropylmalate/(R)-2-methylmalate dehydratase large subunit: GJV85_12735.
- Links 2-Oxo-5-methylthiopentanoic acid and Homomethionine. 2-Oxo-5-methylthiopentanoic acid + L-Amino acid <=> Homomethionine + 2-Oxo acid (R08622, EC 2.6.1.-). Catalysed by branched-chain amino acid aminotransferase: GJV85_01840.
- 2-(3'-Methylthio)propylmalic acid <=> 3-(3'-Methylthio)propylmalic acid (R08624, EC 4.2.1.170). Catalysed by 3-isopropylmalate/(R)-2-methylmalate dehydratase large subunit: GJV85_12735.
- Links 2-Oxo-6-methylthiohexanoic acid and Dihomomethionine. 2-Oxo-6-methylthiohexanoic acid + L-Amino acid <=> Dihomomethionine + 2-Oxo acid (R08626, EC 2.6.1.-). Catalysed by branched-chain amino acid aminotransferase: GJV85_01840.
- 2-(4'-Methylthio)butylmalic acid <=> 3-(4'-Methylthio)butylmalic acid (R08628, EC 4.2.1.170). Catalysed by 3-isopropylmalate/(R)-2-methylmalate dehydratase large subunit: GJV85_12735.
- 2-(5'-Methylthio)pentylmalic acid <=> 3-(5'-Methylthio)pentylmalic acid (R08634, EC 4.2.1.170). Catalysed by 3-isopropylmalate/(R)-2-methylmalate dehydratase large subunit: GJV85_12735.
- 2-(6'-Methylthio)hexylmalic acid <=> 3-(6'-Methylthio)hexylmalic acid (R08641, EC 4.2.1.170). Catalysed by 3-isopropylmalate/(R)-2-methylmalate dehydratase large subunit: GJV85_12735.
- 2-(7'-Methylthio)heptylmalic acid <=> 3-(7'-Methylthio)heptylmalic acid (R08645, EC 4.2.1.170). Catalysed by 3-isopropylmalate/(R)-2-methylmalate dehydratase large subunit: GJV85_12735.

[Modules complete in this genome]
- Valine/isoleucine biosynthesis, pyruvate => valine / 2-oxobutanoate => isoleucine (M00019)
- Ornithine biosynthesis, glutamate => ornithine (M00028)
- Citrate cycle, first carbon oxidation, oxaloacetate => 2-oxoglutarate (M00010)
- Leucine biosynthesis, 2-oxoisovalerate => 2-oxoisocaproate (M00432)
- Pyruvate oxidation, pyruvate => acetyl-CoA (M00307)
